Lysine biosynthesis in Lactobacillus delbrueckii subsp. lactis DSM 20072
Subsystem of Lactobacillus delbrueckii subsp. lactis DSM 20072 (Tjmoutinho/Lactobacillus), a genome-scale metabolic model of Lactobacillus delbrueckii subsp. lactis DSM 20072. It holds 7 reactions and 4 genes.
The model file names no subsystems; reactions are grouped by the subsystem or pathway that their identifiers have in BiGG, VMH, KEGG or MetaCyc, so a group may be only a fragment of its pathway.

- H2O + N-acetyl-LL-2,6-diaminopimelate ⇌ Acetate + LL-2,6-Diaminopimelate in the cytosol. N6-Acetyl-LL-2,6-diaminoheptanedioate amidohydrolase (EC 3.5.1.47), encoded by 888027_._6_._peg_._1124.
- LL-2,6-Diaminopimelate ⇌ meso-2,6-Diaminopimelate in the cytosol. LL-2,6-Diaminoheptanedioate 2-epimerase (EC 5.1.1.7), encoded by 888027_._6_._peg_._1128.
- H+ + meso-2,6-Diaminopimelate → CO2 + L-Lysine in the cytosol. meso-2,6-diaminoheptanedioate carboxy-lyase (L-lysine-forming) (EC 4.1.1.20), encoded by 888027_._6_._peg_._760.
- ATP + meso-2,6-Diaminopimelate + UDP-N-acetylmuramoyl-L-alanyl-D-glutamate → ADP + Phosphate + H+ + UDP-N-acetylmuramoyl-L-alanyl-D-gamma-glutamyl-meso-2-6-diaminopimelate in the cytosol. UDP-N-acetylmuramoyl-L-alanyl-D-glutamate:(L)-meso-2,6-diaminoheptanedioate gamma-ligase (ADP-forming) (EC 6.3.2.13), no gene assigned.
- ATP + Ala-Ala + UDP-N-acetylmuramoyl-L-alanyl-D-gamma-glutamyl-meso-2-6-diaminopimelate → ADP + Phosphate + H+ + UDP-N-acetylmuramoyl-L-alanyl-D-glutamyl-6-carboxy-L-lysyl-D-alanyl- D-alanine in the cytosol. UDP-N-acetylmuramoyl-L-alanyl-D-glutamyl-meso-2,6-diaminoheptanedioate:D-alanyl-D-alanine ligase(ADP-forming) (EC 6.3.2.10, 6.3.2.15), no gene assigned.
- L-2-Amino-6-oxopimelate → H2O + H+ + tetrahydrodipicolinate in the cytosol. rxn03012 (EC 3.5.99.-), no gene assigned.
- H2O + Acetyl-CoA + tetrahydrodipicolinate ⇌ CoA + L-2-Acetamido-6-oxopimelate in the cytosol. Acetyl-CoA:L-2,3,4,5-tetrahydrodipicolinate N2-acetyltransferase (EC 2.3.1.89), encoded by 888027_._6_._peg_._1125.